Phospholipid Biosynthesis CL(14:0/16:1(9Z)/18:1(9Z)/14:0) (SMP0593182)

Organism: Escherichia coli (strain MS 21-1)
Category: Metabolite Pathway / Metabolic

Summary
Phospholipids are membrane components in E. coli. The major phospholipids of E. coli are phosphatidylethanolamine, phosphatidylglycerol, and cardiolipin. All phospholipids contain sn-glycerol-3-phosphate esterified with fatty acids at the sn-1 and sn-2 positions. The reaction starts from a glycerone phosphate (dihydroxyacetone phosphate) produced in glycolysis. The glycerone phosphate is transformed into an sn-glycerol 3-phosphate (glycerol 3 phosphate) by NADPH-driven glycerol-3-phosphate dehydrogenase. sn-Glycerol 3-phosphate is transformed to a 1-acyl-sn-glycerol 3-phosphate (lysophosphatidic acid). This can be achieved by an sn-glycerol-3-phosphate acyltransferase that interacts either with a long-chain acyl-CoA or with an acyl-[acp]. The 1-acyl-sn-glycerol 3-phosphate is transformed into a 1,2-diacyl-sn-glycerol 3-phosphate (phosphatidic acid) through a 1-acylglycerol-3-phosphate O-acyltransferase. This compound is then converted into a CPD-diacylglycerol through a CTP phosphatidate cytididyltransferase. CPD-diacylglycerol can be transformed either into an L-1-phosphatidylserine or an L-1-phosphatidylglycerol-phosphate through a phosphatidylserine synthase or a phosphatidylglycerophosphate synthase, respectively. The L-1-phosphatidylserine transforms into L-1-phosphatidylethanolamine through a phosphatidylserine decarboxylase. On the other hand, L-1-phosphatidylglycerol-phosphate gets transformed into an L-1-phosphatidyl-glycerol through a phosphatidylglycerophosphatase. These 2 products combine to produce a cardiolipin and an ethanolamine. The L-1 phosphatidyl-glycerol can also interact with cardiolipin synthase resulting in a glycerol and a cardiolipin.

References
PMID 8041620, PMID 9278503, PMID 16738553, PMID 10074094, PMID 6251087, PMID 6997313, PMID 1557036, PMID 2995358, PMID 2002065, PMID 9205837, PMID 3042771, PMID 7610040, PMID 3003065, PMID 8195097, PMID 9097040, PMID 2846511, PMID 8940025